A KEGG organism pathway
Organism: Paraclostridium sordellii (Prokaryotes > Bacteria > Clostridia > Paraclostridium)
The steps and any description are KEGG's general ones. This genome's genes are matched to them by orthology.
Only part of this genome's gene assignments is listed here.

Reactions
* Acetaldehyde => Acetyl-CoA. Acetaldehyde + CoA + NAD+ <=> Acetyl-CoA + NADH + H+ (R00228, EC 1.2.1.10). Catalysed by acetaldehyde dehydrogenase / alcohol dehydrogenase: RSJ16_16125.
* 1-Hydroxymethylnaphthalene => 1-Naphthaldehyde. 1-Hydroxymethylnaphthalene + NAD+ <=> 1-Naphthaldehyde + NADH + H+ (R06917, EC 1.1.1.1). Catalysed by S-(hydroxymethyl)glutathione dehydrogenase / alcohol dehydrogenase: RSJ16_09920; acetaldehyde dehydrogenase / alcohol dehydrogenase: RSJ16_16125; alcohol dehydrogenase: RSJ16_11105.
* (2-Naphthyl)methanol => 2-Naphthaldehyde. (2-Naphthyl)methanol + NAD+ <=> 2-Naphthaldehyde + NADH + H+ (R06927, EC 1.1.1.1). Catalysed by S-(hydroxymethyl)glutathione dehydrogenase / alcohol dehydrogenase: RSJ16_09920; acetaldehyde dehydrogenase / alcohol dehydrogenase: RSJ16_16125; alcohol dehydrogenase: RSJ16_11105.

The pathway described above: Degradation of aromatic compounds - Paraclostridium sordellii
KEGG pathway psor01220
Class: Pathway map
